Path2Models BMID000000140397: Zeatin biosynthesis
Organism: Edwardsiella tarda (strain EIB202)
1 reaction and 1 gene.
The model assigns no subsystems; reactions are grouped by the KEGG pathway of their KEGG reaction, so a group may be only a fragment of its pathway. Arrows are two-way because the pipeline did not curate directions.

- Dimethylallyl diphosphate + polynucleotide <-> diphosphate(3-) + tRNA containing 6-isopentenyladenosine in the intracellular. delta2-isopentenyl-diphosphate:tRNA isopentenyltransferase (EC 2.5.1.75, 2.5.1.8), encoded by ETAE_0351.